Common Pathway For Synthesis of Aromatic Compounds (DAHP synthase to chorismate) in Aromatoleum aromaticum EbN1
Subsystem of Azoarcus_sp._EbN1_SEED_model (yw595/SEED), a genome-scale metabolic model of Aromatoleum aromaticum EbN1. It holds 7 reactions and 12 genes.

1. Shikimate:NADP+ 5-oxidoreductase (rxn01740), EC 1.1.1.282
   NADP + Shikimate <-> NADPH + H+ + 3-Dehydroshikimate  (cytosol)
   Genes: peg.378

2. Phosphoenolpyruvate:D-erythrose-4-phosphate (rxn01332), EC 4.1.2.15
   H2O + Phosphoenolpyruvate + D-Erythrose4-phosphate -> Phosphate + H+ + DAHP  (cytosol)
   Genes: (peg.1424) or (peg.1560) or (peg.3451)

3. 2-Dehydro-3-deoxy-D-arabino-heptonate 7-phosphate phosphate-lyase (rxn02212), EC 4.2.3.4
   DAHP -> Phosphate + H+ + 5-Dehydroquinate  (cytosol)
   Genes: peg.1621

4. 3-Dehydroquinate hydro-lyase (rxn02213), EC 4.2.1.10
   5-Dehydroquinate -> H2O + 3-Dehydroshikimate  (cytosol)
   Genes: (peg.208) or (peg.360)

5. ATP:shikimate 3-phosphotransferase (rxn01739), EC 2.7.1.71
   ATP + Shikimate <-> ADP + 3-phosphoshikimate  (cytosol)
   Genes: (peg.1622) or (peg.3001) or (peg.426)

6. Phosphoenolpyruvate:3-phosphoshikimate (rxn02476), EC 2.5.1.19
   Phosphoenolpyruvate + 3-phosphoshikimate <-> Phosphate + H+ + 5-O--1-Carboxyvinyl-3-phosphoshikimate  (cytosol)
   Genes: peg.1422

7. 5-O-(1-Carboxyvinyl)-3-phosphoshikimate phosphate-lyase (rxn01255), EC 4.2.3.5
   5-O--1-Carboxyvinyl-3-phosphoshikimate -> Phosphate + H+ + Chorismate  (cytosol)
   Genes: peg.2585

Genes: peg.378, peg.1422, peg.1621, peg.208, peg.360, peg.1424, peg.1560, peg.3451, peg.2585, peg.1622, peg.3001, peg.426